One subsystem of AGORA2 Streptococcus agalactiae FSL S3 603, a genome-scale metabolic model of Streptococcus agalactiae FSL S3 603, version 2.01: 64 reactions and 49 genes.

1. 2,3-Cyclic UMP 3-nucleotidohydrolase, EC 3.1.4.16
   2,3-cyclic UMP(1-) + H2O => 3-UMP(2-) + H+  (cytosol)
   Genes: SAG0030_RS114055 or WP_000033915.1

2. 2,3-Cyclic CMP 3-nucleotidohydrolase, EC 3.1.4.16
   2,3-Cyclic CMP + H2O => 3-cmp + H+  (cytosol)
   Genes: SAG0030_RS114055 or WP_000033915.1

3. 2,3-Cyclic AMP 3-nucleotidohydrolase, EC 3.1.4.16
   2,3-Cyclic AMP + H2O => 3-AMP(2-) + H+  (cytosol)
   Genes: SAG0030_RS114055 or WP_000033915.1

4. 2,3-Cyclic GMP 3-nucleotidohydrolase, EC 3.1.4.16
   2,3-Cyclic GMP + H2O => 3-GMP + H+  (cytosol)
   Genes: SAG0030_RS114055 or WP_000033915.1

5. Adenylate Kinase, EC 2.7.4.3
   AMP + ATP <=> 2 ADP  (cytosol)
   Genes: WP_001050420.1 or SAG0030_RS117530

6. Adenylate Cyclase, EC 4.6.1.1
   ATP => 3,5-cyclic AMP(1-) + Diphosphate  (cytosol)
   Genes: (WP_000149077.1 or SAG0030_RS121660) or (SAG0030_RS121660 or WP_000149077.1)

7. ADPribose Diphosphatase, EC 3.6.1.13
   ADPribose + H2O => AMP + 2 H+ + alpha-D-Ribose 5-phosphate  (cytosol)
   Genes: SAG0030_RS122250 or QOR44_RS07540

8. 3, 5-Bisphosphate Nucleotidase, EC 3.1.3.7, 3.1.3.97
   H2O + adenosine 3,5-bismonophosphate(4-) => AMP + phosphate  (cytosol)

9. ATPcytidine 5-Phosphotransferase, EC 2.7.1.213, 2.7.1.48
   ATP + Cytidine => ADP + CMP + H+  (cytosol)
   Genes: SAG0030_RS117630 or udk

10. cytidine kinase (GTP), EC 2.7.1.213, 2.7.1.48
   Cytidine + GTP => CMP + GDP + H+  (cytosol)
   Genes: SAG0030_RS117630 or udk

11. Cytidylate Kinase (CMP), EC 2.7.4.14, 2.7.4.25
   ATP + CMP <=> ADP + CDP  (cytosol)
   Genes: WP_001084721.1 or SAG0030_RS112860

12. Nucleoside-Diphosphate Kinase (ATP:CDP), EC 2.7.4.6
   ATP + CDP <=> ADP + CTP  (cytosol)
   Genes: SAG0030_RS113890 or WP_000438312.1

13. ribonucleoside-triphosphate reductase (CTP), EC 1.17.4.2
   CTP + Reduced thioredoxin => dCTP + H2O + Oxidized thioredoxin  (cytosol)
   Genes: SAG0030_RS118965

14. Nucleoside-Diphosphate Kinase (ATP:dCDP), EC 2.7.4.6
   ATP + dCDP <=> ADP + dCTP  (cytosol)
   Genes: SAG0030_RS113890 or WP_000438312.1

15. Ribonucleoside-Diphosphate Reductase (CDP), EC 1.17.4.1
   CDP + Reduced thioredoxin => dCDP + H2O + Oxidized thioredoxin  (cytosol)
   Genes: (SAG0030_RS117090 or SAG0030_RS113770) and (SAG0030_RS117080 or SAG0030_RS113775) and (SAG0030_RS117085 or SAG0030_RS114060)

16. Cytidylate Kinase (dCMP), EC 2.7.4.13, 2.7.4.14, 2.7.4.25
   ATP + dCMP <=> ADP + dCDP  (cytosol)
   Genes: WP_001084721.1 or SAG0030_RS112860

17. Deoxyuridine Kinase (ATP:Deoxyuridine), EC 2.7.1.145, 2.7.1.21
   ATP + Deoxyuridine => ADP + dUMP + H+  (cytosol)
   Genes: QOR44_RS05390 or SAG0030_RS115810

18. Thymidylate Synthase, EC 2.1.1.45
   dUMP + 5,10-Methylenetetrahydrofolate => 7,8-Dihydrofolate + dTMP  (cytosol)
   Genes: QOR44_RS06450 or SAG0030_RS115365

19. DTMP Kinase, EC 2.7.4.12, 2.7.4.13, 2.7.4.9
   ATP + dTMP => ADP + dTDP  (cytosol)
   Genes: SAG0030_RS122495 or WP_000715592.1

20. Nucleoside-Diphosphate Kinase (ATP:dTDP), EC 2.7.4.6
   ATP + dTDP <=> ADP + dTTP  (cytosol)
   Genes: SAG0030_RS113890 or WP_000438312.1

21. ATP:dUMP Phosphotransferase, EC 3.2.1.18
   ATP + dUMP <=> ADP + dUDP  (cytosol)
   Genes: SAG0030_RS118665 or gmk

22. Nucleoside-Diphosphate Kinase (ATP:dUDP), EC 2.7.4.6
   ATP + dUDP <=> ADP + dUTP  (cytosol)
   Genes: SAG0030_RS113890 or WP_000438312.1

23. Deoxyuridine Phosphorylase, EC 2.4.2.1, 2.4.2.2, 2.4.2.3, 2.4.2.4
   Deoxyuridine + phosphate <=> 2-Deoxy-D-ribose 1-phosphate + uracil  (cytosol)
   Genes: SAG0030_RS121600 or WP_000173379.1

24. Inosine hydrolase, EC 3.2.2.8
   H2O + Inosine => Hypoxanthine + D-ribose  (cytosol)
   Genes: WP_001114605.1

25. Nucleoside-Diphosphate Kinase (ATP:GDP), EC 2.7.4.6
   ATP + GDP <=> ADP + GTP  (cytosol)
   Genes: SAG0030_RS113890 or WP_000438312.1

26. Nucleoside-Diphosphate Kinase (ATP:DIDP), EC 2.7.4.6
   ATP + dIDP <=> ADP + dITP(4-)  (cytosol)
   Genes: WP_000438312.1

27. Nucleoside-Diphosphate Kinase (ATP:UDP), EC 2.7.4.6
   ATP + UDP <=> ADP + UTP  (cytosol)
   Genes: SAG0030_RS113890 or WP_000438312.1

28. CTP Synthase (NH3), EC 6.3.4.2
   ATP + Ammonium + UTP => ADP + CTP + 2 H+ + phosphate  (cytosol)
   Genes: SAG0030_RS119695 or (SAG0030_RS114275 or WP_000514047.1)

29. UTPcytidine 5-phosphotransferase, EC 2.7.1.48
   Cytidine + UTP => CMP + H+ + UDP  (cytosol)
   Genes: SAG0030_RS117630 or udk

30. ribonucleoside-triphosphate reductase (UTP), EC 1.17.4.2
   Reduced thioredoxin + UTP => dUTP + H2O + Oxidized thioredoxin  (cytosol)
   Genes: SAG0030_RS118965

31. ATP:nucleoside-phosphate phosphotransferase
   ATP + Nucleoside phosphate <=> ADP + Nucleoside diphosphate  (cytosol)
   Genes: SAG0030_RS118665 or gmk

32. 5-Nucleotidase (AMP), EC 3.1.3.5
   AMP + H2O => Adenosine + phosphate  (cytosol)
   Genes: SAG0030_RS115280

33. Adenosine Kinase, EC 2.7.1.20, 2.7.1.74
   Adenosine + ATP => ADP + AMP + H+  (cytosol)
   Genes: SAG0030_RS122060 or WP_000930247.1

34. Purine-Nucleoside Phosphorylase (Adenosine), EC 2.4.2.1
   Adenosine + phosphate <=> Adenine + alpha-D-Ribose 1-phosphate  (cytosol)
   Genes: SAG0030_RS121600 or WP_000173379.1

35. Purine-Nucleoside Phosphorylase (Xanthosine), EC 2.4.2.-, 2.4.2.1
   phosphate + xanthosine <=> alpha-D-Ribose 1-phosphate + Xanthine  (cytosol)
   Genes: SAG0030_RS121600 or WP_000173379.1

36. Ribonucleoside-Diphosphate Reductase (ADP), EC 1.17.4.1
   ADP + Reduced thioredoxin => dADP + H2O + Oxidized thioredoxin  (cytosol)
   Genes: (SAG0030_RS113775 or SAG0030_RS117080) and (SAG0030_RS117085 or SAG0030_RS114060) and (SAG0030_RS113770 or SAG0030_RS117090)

37. guanylate kinase (GMPdATP), EC 2.7.4.8
   dATP + GMP <=> dADP + GDP  (cytosol)
   Genes: gmk or SAG0030_RS118665

38. Nucleoside-Diphosphate Kinase (ATP:dADP), EC 2.7.4.6
   ATP + dADP <=> ADP + dATP  (cytosol)
   Genes: SAG0030_RS113890 or WP_000438312.1

39. ATP:AMP Phosphotransferase Ec:2.7.4.11
   ATP + dAMP(2-) <=> ADP + dADP  (cytosol)
   Genes: SAG0030_RS117530 or WP_001050420.1

40. Ribonucleoside-Diphosphate Reductase (GDP), EC 1.17.4.1
   GDP + Reduced thioredoxin => dGDP + H2O + Oxidized thioredoxin  (cytosol)
   Genes: (SAG0030_RS113770 or SAG0030_RS117090) and (SAG0030_RS117085 or SAG0030_RS114060) and (SAG0030_RS117080 or SAG0030_RS113775)

41. Deoxyguanylate Kinase (dGMP:ATP), EC 2.7.4.12, 2.7.4.13, 2.7.4.8
   ATP + dGMP <=> ADP + dGDP  (cytosol)
   Genes: (gmk or SAG0030_RS118665) or (gmk or SAG0030_RS118665)

42. Nucleoside-Diphosphate Kinase (ATP:dGDP), EC 2.7.4.6
   ATP + dGDP <=> ADP + dGTP  (cytosol)
   Genes: SAG0030_RS113890 or WP_000438312.1

43. Nucleoside triphosphate tripolyhydrolase, EC 3.1.5.1
   dGTP + H2O => Deoxyguanosine + triphosphate(5-)  (cytosol)
   Genes: SAG0030_RS116180

44. ATP:Deoxyguanosine 5-Phosphotransferase, EC 2.7.1.113
   ATP + Deoxyguanosine => ADP + dGMP + H+  (cytosol)
   Genes: (SAG0030_RS121980 and (WP_000909521.1 or SAG0030_RS121980)) or SAG0030_RS121980

45. 5-Nucleotidase (dGMP), EC 3.1.3.5, 3.1.3.89
   dGMP + H2O => Deoxyguanosine + phosphate  (cytosol)
   Genes: SAG0030_RS115280

46. adenylate kinase (Inorganic triphosphate), EC 2.7.4.3
   AMP + triphosphate(5-) <=> ADP + Diphosphate  (cytosol)
   Genes: SAG0030_RS117530 or WP_001050420.1

47. Ribonucleoside-Diphosphate Reductase (UDP), EC 1.17.4.1
   Reduced thioredoxin + UDP => dUDP + H2O + Oxidized thioredoxin  (cytosol)
   Genes: (SAG0030_RS113770 or SAG0030_RS117090) and (SAG0030_RS117080 or SAG0030_RS113775) and (SAG0030_RS117085 or SAG0030_RS114060)

48. ribonucleoside-triphosphate reductase (ATP), EC 1.17.4.2
   ATP + Reduced thioredoxin => dATP + H2O + Oxidized thioredoxin  (cytosol)
   Genes: SAG0030_RS118965

49. ribonucleoside-triphosphate reductase (GTP), EC 1.17.4.2
   GTP + Reduced thioredoxin => dGTP + H2O + Oxidized thioredoxin  (cytosol)
   Genes: SAG0030_RS118965

50. Sulfate Adenylyltransferase, EC 2.7.7.4
   ATP + H+ + sulfate => 5-adenylyl sulfate(2-) + Diphosphate  (cytosol)
   Genes: neuA

51. Thymidine Kinase (ATP:Thymidine), EC 2.7.1.145, 2.7.1.21
   ATP + Thymidine => ADP + dTMP + H+  (cytosol)
   Genes: SAG0030_RS115810 or QOR44_RS05390

52. UMP Kinase, EC 2.7.4.14, 2.7.4.22, 2.7.4.4
   ATP + UMP <=> ADP + UDP  (cytosol)
   Genes: (SAG0030_RS117530 or WP_001050420.1) or (gmk or SAG0030_RS118665)

53. Adenylosuccinate Synthase, EC 6.3.4.4
   L-aspartate + GTP + IMP => N6-(1,2-Dicarboxyethyl)-AMP + GDP + 2 H+ + phosphate  (cytosol)
   Genes: WP_000205041.1 or SAG0030_RS115010

54. ITPcytidine 5-phosphotransferase, EC 2.7.4.14
   Cytidine + ITP(3-) => CMP + H+ + IDP(3-)  (cytosol)
   Genes: WP_001084721.1 or SAG0030_RS112860

55. Nucleoside-Diphosphate Kinase (ATP:IDP), EC 2.7.4.6
   ATP + IDP(3-) <=> ADP + ITP(3-)  (cytosol)
   Genes: SAG0030_RS113890 or WP_000438312.1

56. Deoxyadenosine Deaminase, EC 3.5.4.4
   2-deoxyadenosine + H2O + H+ => Deoxyinosine + Ammonium  (cytosol)
   Genes: WP_000189637.1 or SAG0030_RS121080

57. Deoxyadenosine Kinase, EC 2.7.1.145, 2.7.1.74, 2.7.1.76
   ATP + 2-deoxyadenosine => ADP + dAMP(2-) + H+  (cytosol)
   Genes: SAG0030_RS121980 and (SAG0030_RS121980 or WP_000909521.1)

58. 5-Nucleotidase (dAMP), EC 3.1.3.5, 3.1.3.89
   dAMP(2-) + H2O => 2-deoxyadenosine + phosphate  (cytosol)
   Genes: SAG0030_RS115280

59. Guanylate Kinase (GMP:ATP), EC 2.7.4.8
   ATP + GMP <=> ADP + GDP  (cytosol)
   Genes: (SAG0030_RS118665 or gmk) or (SAG0030_RS118665 or gmk)

60. GMP Reductase, EC 1.7.1.7
   GMP + 2 H+ + NADPH => IMP + NADP+ + Ammonium  (cytosol)
   Genes: SAG0030_RS121705

61. IMP Dehydrogenase, EC 1.1.1.205
   H2O + IMP + NAD+ => H+ + NADH + Xanthosine 5-phosphate  (cytosol)
   Genes: SAG0030_RS113535 or guaB

62. GMP Synthase, EC 6.3.5.2
   ATP + L-glutamine + H2O + Xanthosine 5-phosphate => AMP + L-glutamate + GMP + 2 H+ + Diphosphate  (cytosol)

63. 5-Nucleotidase (GMP), EC 3.1.3.5
   GMP + H2O => Guanosine + phosphate  (cytosol)
   Genes: SAG0030_RS115280

64. 5-Nucleotidase (XMP), EC 3.1.3.5
   H2O + Xanthosine 5-phosphate => phosphate + xanthosine  (cytosol)
   Genes: SAG0030_RS115280

Subsystem: Nucleotide interconversion